# Glyoxylate and dicarboxylate metabolism - Mesomycoplasma hyopneumoniae 7422
KEGG pathway mhyo00630
Organism: Mesomycoplasma hyopneumoniae 7422 (Prokaryotes > Bacteria > Mycoplasmatota > Mesomycoplasma)
Genes are placed on KEGG's reference pathway by orthology. The organism may not use every step.
Class: Metabolism > Carbohydrate metabolism

Reactions
Glycine => L-Serine. 5,10-Methylenetetrahydrofolate + Glycine + H2O <=> Tetrahydrofolate + L-Serine (R00945, EC 2.1.2.1). Catalysed by glycine hydroxymethyltransferase: glyA (MHL_3171).
Glycine => Ammonia. Glycine + Tetrahydrofolate + NAD+ <=> 5,10-Methylenetetrahydrofolate + Ammonia + CO2 + NADH + H+ (R01221, EC 1.4.1.27). Catalysed by dihydrolipoyl dehydrogenase: pdhD (MHL_1873), MHL_3405.
